One subsystem of 1267754.3 (emmamglass/PATHGENN), a genome-scale metabolic model of Corynebacterium urealyticum DSM 7111: 15 reactions and 11 genes.
The model file names no subsystems; reactions are grouped by the subsystem or pathway that their identifiers have in BiGG, VMH, KEGG or MetaCyc, so a group may be only a fragment of its pathway.
Identifiers like cur:cu1674 are KEGG genes, often of other species, which seem to stand in for this genome's matching genes.

reaction | equation | compartment | EC | gene rule | PMID
2-C-methyl-D-erythritol 2,4-cyclodiphosphate synthase | 2-C-methyl-D-erythritol2-4-cyclodiphosphate + CMP => 2-phospho-4--cytidine5-diphospho-2-C-methyl-D-erythritol | cytosol | 4.6.1.12 | cur:cu1674 | -
Cdp-Me Kinase | 4--cytidine5-diphospho-2-C-methyl-D-erythritol + ATP <=> ADP + H+ + 2-phospho-4--cytidine5-diphospho-2-C-methyl-D-erythritol | cytosol | 2.7.1.148 | cua:CU7111_0546 | -
1-Deoxy-D-xylulose-5-phosphate isomeroreductase | 2-C-methyl-D-erythritol4-phosphate + NADP <=> NADPH + H+ + 1-deoxy-D-xylulose5-phosphate | cytosol | 1.1.1.267 | cua:CU7111_0817 | -
(E)-4-hydroxy-3-methylbut-2-en-1-yl-diphosphate:oxidized ferredoxin | 2 H+ + 2-C-methyl-D-erythritol2-4-cyclodiphosphate + 2 Reducedferredoxin <=> H2O + 1-Hydroxy-2-methyl-2-butenyl 4-diphosphate + 2 Oxidizedferredoxin | cytosol | 1.17.7.1 | cur:cu0833 | -
(E)-4-hydroxy-3-methylbut-2-en-1-yl diphosphate reductase | 1-Hydroxy-2-methyl-2-butenyl 4-diphosphate + NADH + H+ => H2O + NAD + DMAPP | cytosol | 1.17.1.2 | mtho:MOTHE_c13140 or sth:STH1670 or cur:cu0618 | -
(2E,6E)-farnesyl diphosphate synthetase | DMAPP + Isopentenyldiphosphate => PPi + H+ + Geranyldiphosphate | cytosol | 2.5.1.1 | cua:CU7111_1201 | -
(2E,6E)-farnesyl diphosphate synthase | Geranyldiphosphate + Isopentenyldiphosphate => PPi + H+ + Farnesyldiphosphate | cytosol | 2.5.1.10 | cua:CU7111_1201 | -
Heppp Synthase | 4 Isopentenyldiphosphate + Farnesyldiphosphate => all-trans-Heptaprenyl diphosphate + 4 PPi + 4 H+ | cytosol | 2.5.1.30 | cua:CU7111_0269 | -
Trans,Trans-Farnesyl-Diphosphate:Isopentenyl-Diphosphate Farnesyltranstransferase | Isopentenyldiphosphate + Farnesyldiphosphate => PPi + H+ + Geranylgeranyl diphosphate | cytosol | 2.5.1.29 | cua:CU7111_1201 | -
Z-farnesyl diphosphate synthase | Isopentenyldiphosphate + Geranyldiphosphate => (2Z,6E)-Farnesyl diphosphate + PPi + H+ | cytosol | 2.5.1.68 | cua:CU7111_0594 | -
(E)-4-hydroxy-3-methylbut-2-en-1-yl diphosphate reductase | NADPH + H+ + 1-Hydroxy-2-methyl-2-butenyl 4-diphosphate => H2O + NADP + Isopentenyldiphosphate | cytosol | 1.17.1.2 | mtho:MOTHE_c13140 or sth:STH1670 or cur:cu0618 | -
Di-Trans,Poly-Cis-Decaprenyl-Diphosphate:Isopentenyl-Diphosphate | trans,trans,cis-Geranylgeranyl diphosphate + 7 Isopentenyldiphosphate => 7 PPi + 7 H+ + Bactoprenyl diphosphate | cytosol | 2.5.1.31 | cur:cu1326 | -
(R)-Mevalonate:NAD+ oxidoreductase (CoA-acetylating) | Mevalonic acid + 2 NAD + CoA <=> 2 NADH + 2 H+ + HMG-CoA | cytosol | 1.1.1.88 | - | -
ATP:(R)-5-phosphomevalonate phosphotransferase | ATP + H+ + 5-phosphomevalonate <=> 5-diphosphomevalonate + ADP | cytosol | 2.7.4.2 | - | -
Atp:(R)-5-Diphosphomevalonate Carboxy-Lyase (Adding Atp; Isopentenyl-Diphosphate-Forming) | 5-diphosphomevalonate + ATP => Isopentenyldiphosphate + ADP + Phosphate + CO2 | cytosol | 4.1.1.33 | - | -

Subsystem: Terpenoid backbone biosynthesis